One subsystem of AGORA2 Bacteroides vulgatus ERR1022358, a genome-scale metabolic model of Bacteroides vulgatus ERR1022358, version 2.01: 9 reactions and 10 genes.

reaction | equation | compartment | EC | gene rule | PMID
5aizc decarboxylase | 5-amino-1-(5-phospho-D-ribosyl)imidazole-4-carboxylate + H+ -> 5-amino-1-(5-phospho-D-ribosyl)imidazole + CO2 | cytosol | 4.1.1.21 | (ERR1022358.contigs.RAST.CDS.686 and unknown gene) or ERR1022358.contigs.RAST.CDS.686 | -
5-Nucleotidase (IMP) | H2O + IMP -> Inosine + phosphate | cytosol | 3.1.3.5, 3.1.3.99 | ERR1022358.contigs.RAST.CDS.1771 or ERR1022358.contigs.RAST.CDS.1317 or ERR1022358.contigs.RAST.CDS.3115 or ERR1022358.contigs.RAST.CDS.3116 | -
Purine-Nucleoside Phosphorylase (Inosine) | Inosine + phosphate <-> Hypoxanthine + alpha-D-Ribose 1-phosphate | cytosol | 2.4.2.1, 2.4.2.15 | ERR1022358.contigs.RAST.CDS.1849 or ERR1022358.contigs.RAST.CDS.4210 | -
Purine-Nucleoside Phosphorylase (Deoxyinosine) | Deoxyinosine + phosphate <-> 2-Deoxy-D-ribose 1-phosphate + Hypoxanthine | cytosol | 2.4.2.1, 2.4.2.4 | ERR1022358.contigs.RAST.CDS.4210 or ERR1022358.contigs.RAST.CDS.1849 | -
Purine-Nucleoside Phosphorylase (Deoxyadenosine) | 2-deoxyadenosine + phosphate <-> 2-Deoxy-D-ribose 1-phosphate + Adenine | cytosol | 2.4.2.1 | ERR1022358.contigs.RAST.CDS.1849 or ERR1022358.contigs.RAST.CDS.4210 | -
Purine-Nucleoside Phosphorylase (Deoxyguanosine) | Deoxyguanosine + phosphate <-> 2-Deoxy-D-ribose 1-phosphate + Guanine | cytosol | 2.4.2.1, 2.4.2.4 | ERR1022358.contigs.RAST.CDS.4210 or ERR1022358.contigs.RAST.CDS.1849 | -
Guanine Deaminase | Guanine + H2O + H+ -> Ammonium + Xanthine | cytosol | 3.5.4.3 | ERR1022358.contigs.RAST.CDS.2609 | -
xanthine phosphoribosyltransferase | 5-Phospho-alpha-D-ribose 1-diphosphate + Xanthine -> Diphosphate + Xanthosine 5-phosphate | cytosol | 2.4.2.22, 2.4.2.8 | ERR1022358.contigs.RAST.CDS.745 or ERR1022358.contigs.RAST.CDS.2457 | -
Purine-Nucleoside Phosphorylase (Guanosine) | Guanosine + phosphate <-> Guanine + alpha-D-Ribose 1-phosphate | cytosol | 2.4.2.1, 2.4.2.15 | ERR1022358.contigs.RAST.CDS.4210 or ERR1022358.contigs.RAST.CDS.1849 | -

Genes: ERR1022358.contigs.RAST.CDS.686, ERR1022358.contigs.RAST.CDS.2609, ERR1022358.contigs.RAST.CDS.1771, ERR1022358.contigs.RAST.CDS.1317, ERR1022358.contigs.RAST.CDS.3115, ERR1022358.contigs.RAST.CDS.3116, ERR1022358.contigs.RAST.CDS.1849, ERR1022358.contigs.RAST.CDS.4210, ERR1022358.contigs.RAST.CDS.745, ERR1022358.contigs.RAST.CDS.2457

Subsystem: Purine catabolism